A KEGG organism pathway
Organism: Pseudoduganella chitinolytica (Prokaryotes > Bacteria > Betaproteobacteria > Pseudoduganella)
Genes are placed on KEGG's reference pathway by orthology. The organism may not use every step.

Reaction sequence 1 (genes listed for only part of it):
1. Sulfate => Adenylyl sulfate. ATP + Sulfate <=> Diphosphate + Adenylyl sulfate (R00529, EC 2.7.7.4). Catalysed by sulfate adenylyltransferase subunit 1: PX653_12900; sulfate adenylyltransferase subunit 2: cysD (PX653_12895).
2. Adenylyl sulfate => 3'-Phosphoadenylyl sulfate. Reaction R00509. No gene is listed for this step.
3. 3'-Phosphoadenylyl sulfate => Sulfite. Thioredoxin + 3'-Phosphoadenylyl sulfate <=> Thioredoxin disulfide + Sulfite + Adenosine 3',5'-bisphosphate (R02021, EC 1.8.4.8). Catalysed by phosphoadenosine phosphosulfate reductase: PX653_12890.
4. Sulfite => Hydrogen sulfide. Hydrogen sulfide + 3 NADP+ + 3 H2O <=> Sulfite + 3 NADPH + 3 H+ (R00858, EC 1.8.1.2). Catalysed by sulfite reductase (NADPH) flavoprotein alpha-component: PX653_00865; sulfite reductase (NADPH) hemoprotein beta-component: PX653_12880.

Further reactions:
  Thiosulfate => Sulfate. Thiosulfate + 5 H2O + 8 Ferricytochrome c <=> 2 Sulfate + 8 Ferrocytochrome c + 10 H+ (R10151). Catalysed by L-cysteine S-thiosulfotransferase: soxA (PX653_23135); L-cysteine S-thiosulfotransferase: soxX (PX653_23120); sulfur-oxidizing protein SoxZ: soxZ (PX653_23130).
  Hydrogen sulfide => Sulfur. Hydrogen sulfide + 2 Ferricytochrome c <=> Sulfur + 2 Ferrocytochrome c + 2 H+ (R09499, EC 1.8.2.3). Catalysed by sulfide dehydrogenase [flavocytochrome c] flavoprotein chain: PX653_23145; cytochrome subunit of sulfide dehydrogenase: PX653_23140.
  Hydrogen sulfide => L-Cysteine. O-Acetyl-L-serine + Hydrogen sulfide <=> L-Cysteine + Acetate (R00897, EC 2.5.1.47). Catalysed by cysteine synthase: cysK (PX653_18335).
  Links Tetrathionate and Thiosulfate. Tetrathionate + 2 e- <=> 2 Thiosulfate (R10150). Catalysed by tetrathionate reductase subunit B: PX653_19000.

Name of this pathway: Sulfur cycle - Pseudoduganella chitinolytica
KEGG pathway tct01320
Class: Pathway map

Modules complete in this genome:
  Cysteine biosynthesis, serine => cysteine (M00021)
  Sulfide oxidation, sulfide => sulfur (M00985)
